Shewanella_baltica_S32_bc27_testmultiplegenomes (TheMEMOLab/SalmonMicrobialGenomeAtlas_SMGA): Nitrogen metabolism
Organism: Shewanella baltica
4 reactions and 3 genes.
The model file names no subsystems; reactions are grouped by the subsystem or pathway that their identifiers have in BiGG, VMH, KEGG or MetaCyc, so a group may be only a fragment of its pathway.

- H+ + Bicarbonate <-> H2O + CO2 in the cytosol. carbonate hydro lyase carbon dioxide forming (EC 4.2.1.1), encoded by Shewanella_baltica_S32_bc27__testmultiplegenomes.RAST.CDS.2461.
- H2O + Ammonium + Nicotinamide adenine dinucleotide <-> 2 H+ + Nicotinamide adenine dinucleotide - reduced + hdxlamn in the cytosol. ammonia NAD plus oxidoreductase (EC 1.7.1.10, 1.7.99.1), encoded by Shewanella_baltica_S32_bc27__testmultiplegenomes.RAST.CDS.1256.
- 2 H2O + Ammonium + 6 Ferricytochrome c-553 <-> 8 H+ + 6 Ferrocytochrome c-553 + Nitrite in the cytosol. ammonia ferricytochrome c oxidoreductase (EC 1.7.2.2), encoded by Shewanella_baltica_S32_bc27__testmultiplegenomes.RAST.CDS.651.
- 2 H+ + cbmt -> CO2 + Ammonium in the cytosol. carbamate hydro lyase (EC 3.5.1.110, 4.2.1.104), encoded by unknown gene.

Genes: Shewanella_baltica_S32_bc27__testmultiplegenomes.RAST.CDS.2461, Shewanella_baltica_S32_bc27__testmultiplegenomes.RAST.CDS.1256, Shewanella_baltica_S32_bc27__testmultiplegenomes.RAST.CDS.651